lane122s000541_shovill (franciscozorrilla/soil_auxo), a genome-scale metabolic model of an organism or community that the file does not name: subsystems with one or two reactions
The model file names no subsystems; reactions are grouped by the subsystem or pathway that their identifiers have in BiGG, VMH, KEGG or MetaCyc, so a group may be only a fragment of its pathway.

- (R)-Propane-1,2-diol => H2O + Propanal in the cytosol. R Propane 1 2 diol dehydratase, no gene assigned.
- CoA + NAD+ + Propanal => H+ + NADH + Propanoyl-CoA in the cytosol. Methylmalonate-semialdehyde dehydrogenase (propanol) (EC 1.2.1.87), encoded by contig00006_92.
Subsystem: 1 2 Propanediol Catabolism

- 2-Oxoglutarate + H+ + Isochorismate <=> 2-Succinyl-6-hydroxy-2,4-cyclohexadiene-1-carboxylate + CO2 + Pyruvate in the cytosol. 2 succinyl 6 hydroxy 2 4 cyclohexadiene 1 carboxylate synthase (EC 2.2.1.9, 2.5.1.64, 4.1.1.71, 4.1.3.-, 4.2.99.20), encoded by contig00001_1194.
Subsystem: Ubiquinone and other terpenoid-quinone biosynthesis

- (S)-3-Methyl-2-oxopentanoate + H+ => 2 methylbutyraldehyde + CO2 in the cytosol. 3 Methyl 2 oxopentanoate decarboxylase (EC 4.1.1.72), encoded by contig00002_179.
Subsystem: Complex Alcohol Metabolism

- CoA + 3-Oxoadipyl-CoA => Acetyl-CoA + Succinyl-CoA in the cytosol. 3-oxoadipyl-CoA thiolase (EC 2.3.1.16, 2.3.1.174), encoded by contig00001_319.
Subsystem: Benzoate degradation

- (S)-2-Acetolactate + H+ => R Acetoin + CO2 in the cytosol. Acetolactate decarboxylase (EC 4.1.1.5), encoded by contig00008_56.
- ATP + D-Gluconate => 6-Phospho-D-gluconate + ADP + H+ in the cytosol. Gluconokinase, no gene assigned.
Subsystem: Carbohydrate Metabolism

- R Acetoin + CoA + NAD+ => Acetaldehyde + Acetyl-CoA + H+ + NADH in the cytosol. Acetoin dehydrogenase, encoded by contig00001_994 and contig00001_995 and contig00001_996.
Subsystem: Alternate Carbon, Butanediol Metabolism

- L-Glutamate + N-Acetyl-L-2-amino-6-oxopimelate <=> 2-Oxoglutarate + N6-Acetyl-LL-2,6-diaminoheptanedioate in the cytosol. E N-acetyl-L,L-diaminopimelate aminotransferase (EC 2.6.1.-), encoded by contig00002_602.
Subsystem: Lysine biosynthesis

- Adenosyl-cobyric acid + D-1-Aminopropan-2-ol O-phosphate + ATP => Adenosyl cobinamide phosphate + ADP + H+ + Phosphate in the cytosol. Adenosylcobinamide-phosphate synthase (EC 6.3.1.10), no gene assigned.
- D-4'-Phosphopantothenate + CTP + L-Cysteine => N-((R)-4-Phosphopantothenoyl)-L-cysteine + CDP + H+ + Phosphate in the cytosol. Phosphopantothenate-cysteine ligase (EC 6.3.2.5), encoded by contig00001_163.
Subsystem: Vitamins and Cofactor Biosynthesis

- Adenosyl cobinamide + H2O <=> Adenosyl-cobyric acid + 1-Aminopropan-2-ol in the cytosol. MNXR85327 (EC 3.5.1.90), no gene assigned.
Subsystem: Vitamins & Cofactor Biosynthesis

- ADPglucose + H2O => AMP + D-Glucose 1-phosphate + 2 H+ in the cytosol. ADPglucose diphosphatase (EC 3.6.1.13, 3.6.1.21, 3.6.1.9), no gene assigned.
- ATP + H+ + Sulfate => Adenosine 5'-phosphosulfate + Diphosphate in the cytosol. Sulfate adenylyltransferase (EC 2.7.7.4), encoded by contig00003_342.
Subsystem: Nucleotides

- 5-amino-1-(5-phospho-D-ribosyl)imidazole + ATP + CO2 + H2O => 5-amino-1-(5-phospho-D-ribosyl)imidazole-4-carboxylate + ADP + 2 H+ + Phosphate in the cytosol. Phosphoribosylaminoimidazole carboxylase  ATP dependent, encoded by contig00013_1 and contig00013_2.
Subsystem: Purine metabolism (De novo)

- Formaldehyde + H2O + NAD+ => Formate + 2 H+ + NADH in the cytosol. Aldehyde dehydrogenase  formaldehyde  NAD (EC 1.2.1.46), encoded by contig00005_115.
Subsystem: Redox Metabolism

- H2O + (S)-Methylmalonate semialdehyde + NAD+ <=> 2 H+ + Methylmalonate + NADH in the cytosol. ALDH_1, no gene assigned.
Subsystem: Lysine degradation

- Chorismate + Ammonium => Anthranilate + H2O + H+ + Pyruvate in the cytosol. Anthranilate synthase 2 (EC 4.1.3.27), encoded by contig00003_542 and contig00003_543.
Subsystem: Phenylalanine, tyrosine and tryptophan biosynthesis

- Adenosine 5'-phosphosulfate + Reduced thioredoxin => AMP + 2 H+ + Sulfite + Oxidized thioredoxin in the cytosol. Adenosine 5'-phosphosulfate reductase; (EC 1.8.4.10), encoded by contig00003_343.
- Oxidized glutathione + Hydrogen sulfide + Sulfite => 2 Reduced glutathione + Thiosulfate in the cytosol. Thiosulfate Reductase (EC 2.8.1.3), no gene assigned.
Subsystem: Sulfur metabolism

- L-Arginine [extracellular space] + ATP [cytosol] + H2O [cytosol] => ADP [cytosol] + L-Arginine [cytosol] + H+ [cytosol] + Phosphate [cytosol]. L-arginine transport via ABC system (EC 3.6.3.21), encoded by contig00001_448 and contig00001_449 and contig00001_450.
- ATP [cytosol] + H2O [cytosol] + L-Threonine [extracellular space] => ADP [cytosol] + H+ [cytosol] + Phosphate [cytosol] + L-Threonine [cytosol]. L-threonine transport via ABC system, encoded by contig00004_106 and contig00004_107 and contig00004_108.
Subsystem: ATP-driven transport

- Arsenate + Reduced thioredoxin + 2 H+ => Arsenite + H2O + Oxidized thioredoxin in the cytosol. Arsenate reductase (thioredoxin) (EC 1.20.4.1, 1.20.4.4), encoded by contig00002_698.
Subsystem: arsenate detoxification II

- 2 Hydrogen peroxide => 2 H2O + O2 in the cytosol. Catalase (EC 1.11.1.21, 1.11.1.6), encoded by contig00001_1104 or contig00003_620.
- 2 H+ + 2 Superoxide anion => Hydrogen peroxide + O2 in the cytosol. Superoxide dismutase (EC 1.15.1.1), encoded by contig00001_573 or (contig00003_297 and contig00010_13).
Subsystem: ROS Detoxification

- Cellulose (n=6 repeating units) + 2 H2O => 3 Cellobiose in the cytosol. Celluase, no gene assigned.
Subsystem: Cellulose Metabolism

- Choline + FAD => Betaine aldehyde + FADH2 in the cytosol. Choline dehydrogenase  FAD dependent (EC 1.1.99.1), no gene assigned.
Subsystem: Other function

- Hydrogen cyanide + Thiosulfate => H+ + Sulfite + Thiocyanate in the cytosol. Cyanide sulfurtransferase (EC 2.8.1.1), encoded by contig00001_510.
Subsystem: Sulfite metabolism

- D-Alanine + H2O + O2 => Hydrogen peroxide + Ammonium + Pyruvate in the cytosol. D amino acid oxidase (EC 1.4.3.19, 1.4.3.3), encoded by contig00008_180.
Subsystem: Other Amino Acid Metabolism

- Farnesyl diphosphate + 7 Isopentenyl diphosphate => (E,E,E,E,E,E,E,Z,Z) Decaprenyl diphosphate + 7 Diphosphate in the cytosol. DCPDPS, no gene assigned.
- (E,E,E,E,E,E,E,Z,Z) Decaprenyl diphosphate + Isopentenyl diphosphate + H+ => Diphosphate + Undecaprenyl diphosphate in the cytosol. UDPDPS2, no gene assigned.
Subsystem: Polyprenyl Metabolism

- Dihydroneopterin => 2 Amino 4 hydroxy 6 hydroxymethyl 7 8 dihydropteridine + Glycolaldehyde in the cytosol. Dihydroneopterin aldolase, encoded by contig00026_46.
- 2 Amino 4 hydroxy 6 hydroxymethyl 7 8 dihydropteridine + 4-Aminobenzoate => Dihydropteroate + H2O in the cytosol. Dihydropteroate synthase, encoded by contig00026_45.
Subsystem: Folate biosynthesis

- GTP + 3 H2O => 2 5 Diamino 6 hydroxy 4 5 phosphoribosylamino pyrimidine + Formate + 2 H+ + Diphosphate in the cytosol. GTP cyclohydrolase II, encoded by contig00001_409.
- 2 5 Diamino 6 hydroxy 4 5 phosphoribosylamino pyrimidine + H2O + H+ => 5-Amino-6-(5'-phosphoribosylamino)uracil + Ammonium in the cytosol. Diaminohydroxyphosphoribosylaminopyrimidine deaminase, encoded by contig00001_407.
Subsystem: Riboflavin metabolism

- FADH2 + Menaquinone 8 => FAD + Menaquinol 8 in the cytosol. Menaquinone:FAD oxidoreductase, encoded by contig00001_851 or (contig00001_850 and contig00009_18).
Subsystem: Energy Metabolism

- Formate + NAD+ => CO2 + NADH in the cytosol. Formate dehydrogenase (EC 1.2.1.2), encoded by contig00003_106 or (contig00003_106 and contig00003_109).
Subsystem: Methane metabolism

- Iron (Fe3+) + Pyoverdine P putida specific <=> Ferrypyoverdine P putida KT2440 specific in the extracellular space. Ferripyoverdine complex formation  P putida KT2440 specific, spontaneous (no gene).
Subsystem: Iron uptake and metabolism

- Fumarate + Menaquinol 6 => Menaquinone 6 + Succinate in the cytosol. FRD5 (EC 1.3.99.1), no gene assigned.
- ATP + Bicarbonate + Pyruvate => ADP + H+ + Oxaloacetate + Phosphate in the cytosol. Pyruvate carboxylase (EC 6.4.1.1), encoded by contig00001_240 or contig00002_95 or contig00002_96.
Subsystem: TCA cycle

- L-fuculose [extracellular space] + Phosphoenolpyruvate [cytosol] => L-Fuculose 1-phosphate [cytosol] + Pyruvate [cytosol]. FUCpts, no gene assigned.
Subsystem: PEP-dependent transporter

- D-Galactose 6-phosphate <=> D-Tagatose 6-phosphate in the cytosol. Galactose-6-phosphate isomerase, no gene assigned.
Subsystem: Galactose metabolism

- S Aminomethyldihydrolipoylprotein CH6NS2X + 5,6,7,8-Tetrahydrofolate => Dihydrolipolprotein H2S2X + 5,10-Methylenetetrahydrofolate + Ammonium in the cytosol. Glycine cleavage complex (EC 2.1.2.10), encoded by contig00001_527.
Subsystem: One carbon pool by folate

- Adenosyl cobinamide + GTP <=> Adenosyl cobinamide phosphate + GDP + H+ in the cytosol. GDOCBIK, no gene assigned.
Subsystem: Vitamin B12 and protoheme metabolism

- 2 Reduced glutathione + Hydrogen peroxide => Oxidized glutathione + 2 H2O in the extracellular space. Glutathione peroxidase (EC 1.11.1.9), encoded by contig00004_304.
Subsystem: Glutathione metabolism

- 2 H+ + Hydroxylamine + NADH <=> H2O + NAD+ + Ammonium in the cytosol. Hydroxylamine reductase (EC 1.7.1.10, 1.7.99.1), encoded by contig00005_20.
Subsystem: Nitrite metabolism

- 2-Hydroxyhepta-2-4-dienedioate <=> 2-Oxohept-3-ene-1,7-dioate in the cytosol. 2-hydroxyhepta-2,4-diene-1,7-dioate isomerase, encoded by contig00003_627.
- 2-Oxohept-3-ene-1,7-dioate + H2O => 2,4-Dihydroxyhept-2-enedioate in the cytosol. 2-oxo-hept-3-ene-1,7-dioate hydratase (EC 4.2.1.-), no gene assigned.
Subsystem: Tyrosine metabolism

- Acetoacetyl-CoA + Acetyl-CoA + H2O => CoA + H+ + Hydroxymethylglutaryl CoA in the cytosol. Hydroxymethylglutaryl CoA synthase (EC 2.3.3.10), no gene assigned.
Subsystem: Cholesterol metabolism

- Hydroxymethylglutaryl CoA => Acetoacetate + Acetyl-CoA in the cytosol. Hydroxymethylglutaryl-CoA lyase (EC 4.1.3.4), encoded by contig00002_97.
Subsystem: Terpenoid backbone biosynthesis

- 6-hydroxymethyl dihydropterin + ATP => 6-hydroxymethyl-dihydropterin pyrophosphate + AMP + H+ in the cytosol. 6-hydroxymethyl-dihydropterin pyrophosphokinase, no gene assigned.
- Hydrogen peroxide + Reduced thioredoxin => 2 H2O + Oxidized thioredoxin in the cytosol. Hydrogen peroxide reductase (thioredoxin) (EC 1.11.1.15, 1.11.1.16), encoded by contig00019_76 or (contig00001_1024 and contig00013_57) or (contig00006_122 and contig00013_57) or (contig00007_107 and contig00019_76) or (contig00010_89 and contig00019_76).
Subsystem: Cofactor and Prosthetic Group Metabolism

- Acetyl-CoA + 20 H+ + 7 Malonyl CoA + 14 NADPH => 7 CO2 + 8 CoA + 6 H2O + Hexadecanoate (n-C16:0) + 14 NADP+ in the cytosol. B-ketoacyl synthetase (palmitate, n-C16:0) (EC 2.3.1.41, 2.3.1.85), encoded by (contig00001_145 and contig00001_146 and contig00002_486 and contig00003_559 and contig00003_601) or (contig00001_145 and contig00001_146 and contig00003_601 and contig00004_16 and contig00014_67).
Subsystem: Fatty acid elongation

- D-Mannose <=> D-Glucose in the cytosol. Manose epimerase, no gene assigned.
Subsystem: Alternate Carbon

- CoA + Malonate semialdehyde + NAD+ => Acetyl-CoA + CO2 + NADH in the cytosol. Methylmalonate-semialdehyde dehydrogenase (malonic semialdehyde) (EC 1.2.1.18, 1.2.1.27), encoded by contig00006_92.
Subsystem: Inositol Metabolism

- H+ + Menaquinone 6 + NADPH => Menaquinol 6 + NADP+ in the cytosol. NADPHQR, encoded by contig00008_80.
- 3 H+ [cytosol] + Menaquinone 6 [cytosol] + NADPH [cytosol] => 2 H+ [extracellular space] + Menaquinol 6 [cytosol] + NADP+ [cytosol]. NDH 1, encoded by contig00014_83 and contig00014_85 and contig00014_87.
Subsystem: Respiratory chain

- H+ + Nicotinate + 5-Phospho-alpha-D-ribose 1-diphosphate <=> Nicotinate D-ribonucleotide + Diphosphate in the cytosol. NAPRTase (rev) (EC 2.4.2.11), encoded by contig00007_121.
Subsystem: Nicotinate and nicotinamide metabolism

- Nitrite [cytosol] <=> Nitrite [extracellular space]. Nitrite transport, extracellular, encoded by contig00002_361.
Subsystem: Channel-type facilitator

- H+ + Ammonia <=> Ammonium in the cytosol. Ammomnium proton dissociation, spontaneous (no gene).
Subsystem: Other

- ATP + H2O => ADP + H+ + Phosphate in the cytosol. Nucleoside-triphosphatase (ATP) (EC 3.6.1.15, 3.6.1.3, 3.6.1.5, 3.6.1.8, 3.6.3.1, 3.6.3.10, 3.6.3.11, 3.6.3.12, 3.6.3.14, 3.6.3.15, 3.6.3.16, 3.6.3.17, 3.6.3.18, 3.6.3.19, 3.6.3.2, 3.6.3.20, 3.6.3.21, 3.6.3.22, 3.6.3.23, 3.6.3.24, 3.6.3.25, 3.6.3.26, 3.6.3.27, 3.6.3.28, 3.6.3.29, 3.6.3.3, 3.6.3.30, 3.6.3.31, 3.6.3.32, 3.6.3.33, 3.6.3.34, 3.6.3.35, 3.6.3.36, 3.6.3.37, 3.6.3.38, 3.6.3.39, 3.6.3.4, 3.6.3.40, 3.6.3.41, 3.6.3.42, 3.6.3.43, 3.6.3.44, 3.6.3.46, 3.6.3.47, 3.6.3.48, 3.6.3.49, 3.6.3.5, 3.6.3.50, 3.6.3.51, 3.6.3.52, 3.6.3.53, 3.6.3.54, 3.6.3.6, 3.6.3.7, 3.6.3.8, 3.6.3.9, 3.6.4.1, 3.6.4.10, 3.6.4.11, 3.6.4.12, 3.6.4.13, 3.6.4.2, 3.6.4.3, 3.6.4.4, 3.6.4.5, 3.6.4.6, 3.6.4.7, 3.6.4.8, 3.6.4.9), encoded by contig00001_155 or contig00001_609.
- ATP + H2O => ADP + H+ + Phosphate in the cytosol. ATP maintenance requirement (EC 3.6.1.15, 3.6.1.3, 3.6.1.5), no gene assigned.
Subsystem: Biomass and maintenance functions

- 5-Carboxy-2-oxohept-3-enedioate + H+ => 2-Hydroxyhepta-2-4-dienedioate + CO2 in the cytosol. OPET decarboxylase, encoded by contig00003_627.
Subsystem: Aromatic Acid Breakdown

- H+ + Oxalate => CO2 + Formate in the cytosol. Oxalate decarboxylase (EC 4.1.1.2), encoded by contig00003_63.
Subsystem: Photorespiration/Glyoxylate Degredation

- Dihydrosirohydrochlorin + NADP+ => H+ + NADPH + Sirohydrochlorin in the cytosol. PC2DHG, no gene assigned.
Subsystem: Porphyrin and chlorophyll metabolism

- Phosphate + N Ribosylnicotinamide <=> H+ + Nicotinamide + Alpha-D-Ribose 1-phosphate in the cytosol. Purine nucleoside phosphorylase (EC 2.4.2.1), encoded by contig00001_383 or contig00003_302.
Subsystem: NAD Metabolism

- H+ + Phenylpyruvate => CO2 + Phenylacetaldehyde in the cytosol. Phenylpyruvate decarboxylase (EC 4.1.1.-, 4.1.1.43), encoded by contig00002_179.
Subsystem: Aromatic Compounds Degradation, Phenylacetyl CoA Catabolom

- Alpha-D-Ribose 5-phosphate + Uracil => H2O + Pseudouridine 5 phosphate in the cytosol. Pseudouridylate synthase, encoded by contig00001_186.
Subsystem: Translation

- H2O + Sucrose 6-phosphate => Phosphate + Sucrose in the cytosol. Sucrose-phosphate phosphatase (EC 3.1.3.24), no gene assigned.
Subsystem: Glycogen and sucrose metabolism

- Glycine betaine + Phosphate + Reduced thioredoxin + H+ => Acetyl phosphate + H2O + Trimethylamine + Oxidized thioredoxin in the cytosol. SR5, no gene assigned.
Subsystem: Stickland Reaction

- H+ + NADPH + Succinyl-CoA <=> CoA + NADP+ + Succinic semialdehyde in the cytosol. Succinyl-coA reductase (NADPH) (EC 1.2.1.76), encoded by contig00013_38.
Subsystem: Oxidoreduction of electron transfer metabolites

- Fumarate [extracellular space] + Succinate [cytosol] <=> Fumarate [cytosol] + Succinate [extracellular space]. Succinate:fumarate antiporter, encoded by contig00013_92.
Subsystem: FUM transport

- H2O + Thiamin => 4-Amino-5-hydroxymethyl-2-methylpyrimidine + 4-Methyl-5-(2-hydroxyethyl)-thiazole + H+ in the cytosol. Thiaminase (EC 3.5.99.2), encoded by contig00002_310 or contig00008_185.
Subsystem: Thiamine metabolism

- 2-Oxoglutarate + L-Tryptophan <=> L-Glutamate + Indolepyruvate in the cytosol. Tryptophan transaminase (EC 2.6.1.27), encoded by contig00001_50 or contig00002_140.
Subsystem: Tryptophan metabolism

- H2O + UDP-N-acetyl-D-glucosamine <=> N-Acetyl-D-mannosamine + H+ + UDP in the cytosol. UDP-N-acetyl-D-glucosamine 2-epimerase (Hydrolysis) (EC 3.2.1.183, 5.1.3.14, 5.1.3.7), encoded by contig00018_77.
Subsystem: Aminosugar metabolism